1-Acyl-sn-glycero-3-phosphoglycerol (N-C16:0) metabolism (SMP0708145)

Organism: Ehrlichia ruminantium str. Welgevonden
Category: Metabolite Pathway / Metabolic
Propagated by homology from SMP0653502

Summary:
The metabolism of 1-Acyl-sn-glycero-3-phosphoethanolamine compounds represents a tightly coordinated sequence of biosynthetic and degradative processes that connect lipid metabolism with central carbon pathways such as glycolysis. The pathway typically begins with the formation of glycerol 3-phosphate, generated through the NADPH-dependent reduction of dihydroxyacetone phosphate (DHAP) by glycerol-3-phosphate dehydrogenase, linking the lipid pathway to glycolytic intermediates. This glycerol 3-phosphate then serves as a foundational scaffold for phospholipid biosynthesis. In the first acylation step, glycerol-3-phosphate acyltransferase transfers an acyl group from a corresponding acyl-CoA (such as lauroyl-, myristoyl-, or palmitoyl-CoA) to the sn-1 position, producing a lysophosphatidic acid (LysoPA) species. A second acyl chain, typically unsaturated, is added at the sn-2 position by 1-acylglycerol-3-phosphate O-acyltransferase, forming a fully acylated phosphatidic acid (PA). This PA is then activated by CDP-diglyceride synthetase using cytidine triphosphate (CTP) to yield CDP-diacylglycerol (CDP-DG), a key intermediate in the biosynthesis of phospholipids. Through the action of phosphatidylserine synthase, L-serine is incorporated to form phosphatidylserine (PS), which is subsequently decarboxylated by phosphatidylserine decarboxylase to produce phosphatidylethanolamine (PE). This PE can then undergo N-acylation of its ethanolamine headgroup, catalyzed by phospholipase A1, which transfers an additional acyl group (often saturated) from an acyl-CoA to form 1-Acyl-sn-glycero-3-phosphoethanolamine (N-acyl-PE). At this point, the N-acyl-PE molecule may function as a membrane-associated signaling or structural lipid. However, it can also be routed back into central metabolism. Glycerophosphoryl diester phosphodiesterase hydrolyzes the compound to yield 1-acyl-sn-glycerol 3-phosphate, ethanolamine, and a proton. The liberated ethanolamine is further catabolized by ethanolamine ammonia-lyase, which converts it into acetaldehyde and ammonia. Acetaldehyde is then oxidized by acetaldehyde dehydrogenase in the presence of NAD⁺ and Coenzyme A to form acetyl-CoA, a core metabolic intermediate that feeds directly into the TCA cycle or glycolysis via the acetyl-CoA.